One subsystem of AGORA2 Enterococcus faecium E3548, a genome-scale metabolic model of Enterococcus faecium E3548, version 2.01: 3 reactions and 1 gene.

1. Myo-Inositol 1-Phosphatase, EC 3.1.3.25
   H2O + 1D-myo-inositol 1-phosphate(2-) -> myo-inositol + phosphate  (cytosol)
   Genes: OKS_RS06830
   Rhea 27673; KEGG R01185; MetaNetX MNXR101570

2. Myo-Inositol 3-Phosphatase, EC 3.1.3.25
   H2O + 1D-myo-inositol 3-phosphate(2-) -> myo-inositol + phosphate  (cytosol)
   Genes: OKS_RS06830
   Rhea 30742; KEGG R01187; MetaNetX MNXR101574

3. Myo-Inositol 4-Phosphatase, EC 3.1.3.25
   H2O + 1D-myo-inositol 4-phosphate(2-) -> myo-inositol + phosphate  (cytosol)
   Genes: OKS_RS06830
   Rhea 30738; KEGG R01186; MetaNetX MNXR101579

Subsystem: Inositol phosphate metabolism